A KEGG organism pathway
Organism: Bibersteinia trehalosi USDA-ARS-USMARC-188 (Prokaryotes > Bacteria > other Gammaproteobacteria > Bibersteinia)
Projected from a reference pathway through KEGG orthologs, so not all of it need apply to this organism.

Reaction sequence 1 (genes listed for only part of it):
1. Palmitoyl-CoA => trans-Hexadec-2-enoyl-CoA. Reaction R01279. No gene is listed for this step.
2. trans-Hexadec-2-enoyl-CoA <=> (S)-3-Hydroxyhexadecanoyl-CoA. (S)-3-Hydroxyhexadecanoyl-CoA <=> trans-Hexadec-2-enoyl-CoA + H2O (R04738, EC 4.2.1.17). Catalysed by 3-hydroxyacyl-CoA dehydrogenase / enoyl-CoA hydratase / 3-hydroxybutyryl-CoA epimerase: F542_12510.
3. (S)-3-Hydroxyhexadecanoyl-CoA <=> 3-Oxopalmitoyl-CoA. (S)-3-Hydroxyhexadecanoyl-CoA + NAD+ <=> 3-Oxopalmitoyl-CoA + NADH + H+ (R04737, EC 1.1.1.35). Catalysed by 3-hydroxyacyl-CoA dehydrogenase / enoyl-CoA hydratase / 3-hydroxybutyryl-CoA epimerase: F542_12510.
4. 3-Oxopalmitoyl-CoA <=> Tetradecanoyl-CoA + Acetyl-CoA. Tetradecanoyl-CoA + Acetyl-CoA <=> CoA + 3-Oxopalmitoyl-CoA (R03991, EC 2.3.1.16). Catalysed by acetyl-CoA acyltransferase: F542_12520.
5. Tetradecanoyl-CoA => trans-Tetradec-2-enoyl-CoA. Reaction R03990. No gene is listed for this step.
6. trans-Tetradec-2-enoyl-CoA <=> (S)-3-Hydroxytetradecanoyl-CoA. (S)-3-Hydroxytetradecanoyl-CoA <=> trans-Tetradec-2-enoyl-CoA + H2O (R04740, EC 4.2.1.17). Catalysed by 3-hydroxyacyl-CoA dehydrogenase / enoyl-CoA hydratase / 3-hydroxybutyryl-CoA epimerase: F542_12510.
7. (S)-3-Hydroxytetradecanoyl-CoA <=> 3-Oxotetradecanoyl-CoA. (S)-3-Hydroxytetradecanoyl-CoA + NAD+ <=> 3-Oxotetradecanoyl-CoA + NADH (R04739, EC 1.1.1.35). Catalysed by 3-hydroxyacyl-CoA dehydrogenase / enoyl-CoA hydratase / 3-hydroxybutyryl-CoA epimerase: F542_12510.
8. 3-Oxotetradecanoyl-CoA <=> Lauroyl-CoA + Acetyl-CoA. Lauroyl-CoA + Acetyl-CoA <=> CoA + 3-Oxotetradecanoyl-CoA (R03858, EC 2.3.1.16). Catalysed by acetyl-CoA acyltransferase: F542_12520.
9. Lauroyl-CoA => 2-trans-Dodecenoyl-CoA. Reaction R03857. No gene is listed for this step.
10. 2-trans-Dodecenoyl-CoA <=> (S)-3-Hydroxydodecanoyl-CoA. (S)-3-Hydroxydodecanoyl-CoA <=> 2-trans-Dodecenoyl-CoA + H2O (R04170, EC 4.2.1.17). Catalysed by 3-hydroxyacyl-CoA dehydrogenase / enoyl-CoA hydratase / 3-hydroxybutyryl-CoA epimerase: F542_12510.
11. (S)-3-Hydroxydodecanoyl-CoA <=> 3-Oxododecanoyl-CoA. (S)-3-Hydroxydodecanoyl-CoA + NAD+ <=> 3-Oxododecanoyl-CoA + NADH + H+ (R04741, EC 1.1.1.35). Catalysed by 3-hydroxyacyl-CoA dehydrogenase / enoyl-CoA hydratase / 3-hydroxybutyryl-CoA epimerase: F542_12510.
12. 3-Oxododecanoyl-CoA <=> Decanoyl-CoA + Acetyl-CoA. Decanoyl-CoA + Acetyl-CoA <=> CoA + 3-Oxododecanoyl-CoA (R04742, EC 2.3.1.16). Catalysed by acetyl-CoA acyltransferase: F542_12520.
13. Decanoyl-CoA => trans-Dec-2-enoyl-CoA. Reaction R04754. No gene is listed for this step.
14. trans-Dec-2-enoyl-CoA <=> (S)-Hydroxydecanoyl-CoA. (S)-Hydroxydecanoyl-CoA <=> trans-Dec-2-enoyl-CoA + H2O (R04744, EC 4.2.1.17). Catalysed by 3-hydroxyacyl-CoA dehydrogenase / enoyl-CoA hydratase / 3-hydroxybutyryl-CoA epimerase: F542_12510.
15. (S)-Hydroxydecanoyl-CoA <=> 3-Oxodecanoyl-CoA. Reaction R04743. No gene is listed for this step.
16. 3-Oxodecanoyl-CoA <=> Octanoyl-CoA + Acetyl-CoA. Octanoyl-CoA + Acetyl-CoA <=> CoA + 3-Oxodecanoyl-CoA (R03778, EC 2.3.1.16). Catalysed by acetyl-CoA acyltransferase: F542_12520.
17. Octanoyl-CoA => trans-Oct-2-enoyl-CoA. Reaction R03777. No gene is listed for this step.
18. trans-Oct-2-enoyl-CoA <=> (S)-3-Hydroxyoctanoyl-CoA. (S)-3-Hydroxyoctanoyl-CoA <=> trans-Oct-2-enoyl-CoA + H2O (R04746, EC 4.2.1.17). Catalysed by 3-hydroxyacyl-CoA dehydrogenase / enoyl-CoA hydratase / 3-hydroxybutyryl-CoA epimerase: F542_12510.
19. (S)-3-Hydroxyoctanoyl-CoA <=> 3-Oxooctanoyl-CoA. (S)-3-Hydroxyoctanoyl-CoA + NAD+ <=> 3-Oxooctanoyl-CoA + NADH + H+ (R04745, EC 1.1.1.35). Catalysed by 3-hydroxyacyl-CoA dehydrogenase / enoyl-CoA hydratase / 3-hydroxybutyryl-CoA epimerase: F542_12510.
20. 3-Oxooctanoyl-CoA <=> Hexanoyl-CoA + Acetyl-CoA. Hexanoyl-CoA + Acetyl-CoA <=> CoA + 3-Oxooctanoyl-CoA (R04747, EC 2.3.1.16). Catalysed by acetyl-CoA acyltransferase: F542_12520.
21. Hexanoyl-CoA => trans-Hex-2-enoyl-CoA. Reaction R04751. No gene is listed for this step.
22. trans-Hex-2-enoyl-CoA <=> (S)-Hydroxyhexanoyl-CoA. (S)-Hydroxyhexanoyl-CoA <=> trans-Hex-2-enoyl-CoA + H2O (R04749, EC 4.2.1.17). Catalysed by 3-hydroxyacyl-CoA dehydrogenase / enoyl-CoA hydratase / 3-hydroxybutyryl-CoA epimerase: F542_12510.
23. (S)-Hydroxyhexanoyl-CoA <=> 3-Oxohexanoyl-CoA. (S)-Hydroxyhexanoyl-CoA + NAD+ <=> 3-Oxohexanoyl-CoA + NADH + H+ (R04748, EC 1.1.1.35). Catalysed by 3-hydroxyacyl-CoA dehydrogenase / enoyl-CoA hydratase / 3-hydroxybutyryl-CoA epimerase: F542_12510.
24. 3-Oxohexanoyl-CoA <=> Butanoyl-CoA + Acetyl-CoA. Acetyl-CoA + Butanoyl-CoA <=> CoA + 3-Oxohexanoyl-CoA (R01177, EC 2.3.1.16, 2.3.1.9). Catalysed by acetyl-CoA C-acetyltransferase: F542_13360; acetyl-CoA acyltransferase: F542_12520.
25. Butanoyl-CoA => Crotonoyl-CoA. Reaction R01175. No gene is listed for this step.
26. Crotonoyl-CoA <=> (S)-3-Hydroxybutanoyl-CoA. (S)-3-Hydroxybutanoyl-CoA <=> Crotonoyl-CoA + H2O (R03026, EC 4.2.1.17). Catalysed by 3-hydroxyacyl-CoA dehydrogenase / enoyl-CoA hydratase / 3-hydroxybutyryl-CoA epimerase: F542_12510.
27. (S)-3-Hydroxybutanoyl-CoA <=> Acetoacetyl-CoA. (S)-3-Hydroxybutanoyl-CoA + NAD+ <=> Acetoacetyl-CoA + NADH + H+ (R01975, EC 1.1.1.35). Catalysed by 3-hydroxyacyl-CoA dehydrogenase / enoyl-CoA hydratase / 3-hydroxybutyryl-CoA epimerase: F542_12510.
28. Acetoacetyl-CoA <=> Acetyl-CoA. 2 Acetyl-CoA <=> CoA + Acetoacetyl-CoA (R00238, EC 2.3.1.16, 2.3.1.9). Catalysed by acetyl-CoA C-acetyltransferase: F542_13360; acetyl-CoA acyltransferase: F542_12520.

Further reactions:
* Hexadecanoic acid <=> Palmitoyl-CoA. ATP + Hexadecanoic acid + CoA <=> AMP + Palmitoyl-CoA + Diphosphate (R01280, EC 6.2.1.3). Catalysed by long-chain-fatty-acid---CoA ligase: F542_1380, F542_7860.
* (S)-3-Hydroxybutanoyl-CoA <=> (R)-3-Hydroxybutanoyl-CoA (R03276, EC 5.1.2.3). Catalysed by 3-hydroxyacyl-CoA dehydrogenase / enoyl-CoA hydratase / 3-hydroxybutyryl-CoA epimerase: F542_12510.
* Primary alcohol <=> Aldehyde. Primary alcohol + NAD+ <=> Aldehyde + NADH + H+ (R00623, EC 1.1.1.1). Catalysed by acetaldehyde dehydrogenase / alcohol dehydrogenase: F542_15990.

The pathway described above: Fatty acid degradation - Bibersteinia trehalosi USDA-ARS-USMARC-188
KEGG pathway btre00071
Class: Metabolism > Lipid metabolism

Modules complete in this genome:
* beta-Oxidation, acyl-CoA synthesis (M00086)
